One subsystem of 1778263.0 (lanl/friendlyNets), a genome-scale metabolic model of Candidatus Hoaglandella endobia: 11 reactions and 11 genes.
The model file names no subsystems; reactions are grouped by the subsystem or pathway that their identifiers have in BiGG, VMH, KEGG or MetaCyc, so a group may be only a fragment of its pathway.

1. ATP:pyruvate 2-O-phosphotransferase, EC 2.7.1.40
   ATP + Pyruvate → ADP + Phosphoenolpyruvate + H+  (cytosol)
   Genes: CUX97168.1

2. 2-phospho-D-glycerate hydro-lyase (phosphoenolpyruvate-forming), EC 4.2.1.11
   2-Phospho-D-glycerate ⇌ H2O + Phosphoenolpyruvate  (cytosol)
   Genes: CUX97061.1

3. D-Glyceraldehyde-3-phosphate:NAD+ oxidoreductase(phosphorylating), EC 1.2.1.12, 1.2.1.59
   NAD + Phosphate + Glyceraldehyde3-phosphate ⇌ 1,3-Bisphospho-D-glycerate + NADH + H+  (cytosol)
   Genes: CUX97001.1

4. ATP:3-phospho-D-glycerate 1-phosphotransferase, EC 2.7.2.3
   3-Phosphoglycerate + ATP ⇌ ADP + 1,3-Bisphospho-D-glycerate  (cytosol)
   Genes: CUX97342.1

5. beta-D-Glucose 6-phosphate ketol-isomerase, EC 5.3.1.9
   beta-D-Glucose 6-phosphate ⇌ D-fructose-6-phosphate  (cytosol)
   Genes: CUX97459.1

6. D-glyceraldehyde-3-phosphate aldose-ketose-isomerase, EC 5.3.1.1
   Glyceraldehyde3-phosphate ⇌ Glycerone-phosphate  (cytosol)
   Genes: CUX97415.1

7. acetyl-CoA:enzyme N6-(dihydrolipoyl)lysine S-acetyltransferase, EC 2.3.1.12
   Dihydrolipoamide + Acetyl-CoA ⇌ CoA + S-Acetyldihydrolipoamide  (cytosol)
   Genes: CUX97281.1

8. 2-(alpha-Hydroxyethyl)thiamine diphosphate:lipoamide, EC 1.2.4.1
   Lipoamide + 2-Hydroxyethyl-ThPP ⇌ TPP + S-Acetyldihydrolipoamide  (cytosol)
   Genes: CUX97282.1

9. pyruvate:thiamin diphosphate acetaldehydetransferase (decarboxylating), EC 1.2.4.1, 2.2.1.6, 4.1.1.1
   Pyruvate + TPP + H+ → CO2 + 2-Hydroxyethyl-ThPP  (cytosol)
   Genes: CUX97282.1

10. 2-Phospho-D-glycerate 2,3-phosphomutase, EC 5.4.2.1, 5.4.2.11, 5.4.2.12
   2-Phospho-D-glycerate ⇌ 3-Phosphoglycerate  (cytosol)
   Genes: CUX96981.1 or CUX97334.1

11. alpha-D-Glucose 1-phosphate 1,6-phosphomutase, EC 5.4.2.2, 5.4.2.5
   Glucose-1-phosphate ⇌ D-glucose-6-phosphate  (cytosol)
   Genes: CUX97451.1

Subsystem: Glycolysis / Gluconeogenesis